CoA synthesis in Bacteroides eggerthii 1 2 48FAA
Subsystem of AGORA2 Bacteroides eggerthii 1 2 48FAA, a genome-scale metabolic model of Bacteroides eggerthii 1 2 48FAA, version 2.01. It holds 11 reactions and 9 genes.

1. acyl-carrier protein synthase (ACPS1), EC 2.7.8.7
   apoprotein + CoA => acyl carrier protein + H+ + adenosine 3,5-bismonophosphate(4-)  (cytosol)
   MetaNetX MNXR81542

2. 3-methyl-2-oxobutanoate hydroxymethyltransferase (MOHMT), EC 2.1.2.11
   3-methyl-2-oxobutanoate + H2O + 5,10-Methylenetetrahydrofolate => 2-Dehydropantoate + 5,6,7,8-Tetrahydrofolate  (cytosol)
   Genes: 665953.3.3727.peg
   MetaNetX MNXR3626

3. 2-dehydropantoate 2-reductase (DPR), EC 1.1.1.169
   2-Dehydropantoate + H+ + NADPH => NADP+ + (R)-Pantoate  (cytosol)
   Genes: 665953.3.967.peg

4. pantothenate synthase (PANTS), EC 6.3.2.1
   beta-alanine + ATP + (R)-Pantoate => AMP + H+ + (R)-Pantothenate + Diphosphate  (cytosol)
   Genes: 665953.3.2316.peg
   MetaNetX MNXR4088

5. Pantothenate Kinase (PNTK), EC 2.7.1.33
   ATP + (R)-Pantothenate => D-4-Phosphopantothenate + ADP + H+  (cytosol)
   Genes: 665953.3.2233_9.peg or 665953.3.2248_8.peg
   Rhea 16376; KEGG R03018; MetaNetX MNXR103050

6. Phosphopantothenate-Cysteine Ligase (PPNCL3), EC 6.3.2.-, 6.3.2.5
   D-4-Phosphopantothenate + ATP + L-cysteine => N-((R)-4-Phosphopantothenoyl)-L-cysteine + AMP + H+ + Diphosphate  (cytosol)
   Genes: 665953.3.peg.3008
   Rhea 25159; KEGG R04230; MetaNetX MNXR103120

7. Phosphopantothenoylcysteine Decarboxylase (PPCDC), EC 4.1.1.36
   N-((R)-4-Phosphopantothenoyl)-L-cysteine + H+ => CO2 + Pantetheine 4-phosphate  (cytosol)
   Genes: 665953.3.3008.peg
   Rhea 16796; KEGG R03269; MetaNetX MNXR103098

8. Phosphopantetheine Adenylyltransferase (Ec 2.7.7.3) (PTPAT)
   ATP + H+ + Pantetheine 4-phosphate => Dephospho-CoA + Diphosphate  (cytosol)
   Genes: 665953.3.1073_15.peg
   MetaNetX MNXR4514

9. Dephospho Coenzyme A Kinase (DPCOAK), EC 2.7.1.24
   ATP + Dephospho-CoA => ADP + CoA + H+  (cytosol)
   Genes: 665953.3.3282_12.peg
   Rhea 18248; KEGG R00130; MetaNetX MNXR97762

10. ATP:Pantothenate 4-Phosphotransferase (r0578), EC 2.7.1.33
   ATP + pantetheine <=> ADP + H+ + Pantetheine 4-phosphate  (cytosol)
   Genes: 665953.3.2233_9.peg or 665953.3.2248_8.peg
   MetaNetX MNXR5843

11. (R)-4-Phosphopantothenate:L-Cysteine Ligase Ec:6.3.2.5 (r0671)
   D-4-Phosphopantothenate + CTP + L-cysteine => N-((R)-4-Phosphopantothenoyl)-L-cysteine + CMP + H+ + Diphosphate  (cytosol)
   Genes: 665953.3.3008.peg
   MetaNetX MNXR4400